One subsystem of Path2Models BMID000000142601, a genome-scale metabolic model of Burkholderia pseudomallei BPC006: 6 reactions and 16 genes.
The model assigns no subsystems; reactions are grouped by the KEGG pathway of their KEGG reaction, so a group may be only a fragment of its pathway. Arrows are two-way because the pipeline did not curate directions.

reaction | equation | compartment | EC | gene rule | PMID
L-Alanine:NAD+ oxidoreductase (deaminating) | H2O + L-alanine zwitterion + NAD(+) <=> H(+) + NADH(2-) + NH4(+) + pyruvate | intracellular | 1.4.1.1 | BPC006_II1455 or BPC006_I2313 | -
L-glutamate:NAD+ oxidoreductase (deaminating) | H2O + NAD(+) + L-glutamate <=> H(+) + NADH(2-) + NH4(+) + 2-oxoglutarate | intracellular | 1.4.1.2, 1.4.1.3, 1.4.1.4 | BPC006_I3482 or BPC006_I3797 or BPC006_I3798 | -
Taurine, 2-oxoglutarate:O2 oxidoreductase (sulfite-forming) | CO(2) + ammonioacetaldehyde + succinate(2-) + HSO(3)(-) <=> 2-oxoglutarate + taurine + dioxygen | intracellular | 1.14.11.17 | BPC006_I2618 or BPC006_II0864 or BPC006_II1155 or BPC006_II1558 or BPC006_II2116 or BPC006_II3046 | -
(5-L-glutamyl)-peptide:taurine 5-glutamyltransferase | taurine + (5-L-Glutamyl)-peptide <=> a peptide + 5-Glutamyl-taurine | intracellular | 2.3.2.2 | BPC006_I0453 or BPC006_I0731 or BPC006_II1725 | -
acetyl-CoA:phosphate acetyltransferase | CoA + acetyl phosphate(2-) <=> acetyl-CoA(4-) + phosphate | intracellular | 2.3.1.8 | BPC006_II2618 | -
ATP:acetate phosphotransferase | acetyl phosphate(2-) + ADP <=> acetate + ATP | intracellular | 2.7.2.1, 2.7.2.15 | BPC006_II2619 | -

Genes: BPC006_II1455, BPC006_I2313, BPC006_I3482, BPC006_I3797, BPC006_I3798, BPC006_I2618, BPC006_II0864, BPC006_II1155, BPC006_II1558, BPC006_II2116, BPC006_II3046, BPC006_II2618, BPC006_I0453, BPC006_I0731, BPC006_II1725, BPC006_II2619

Subsystem: Taurine and hypotaurine metabolism